Path2Models BMID000000141101: Fructose and mannose metabolism
Organism: Streptococcus pyogenes serotype M6 (strain ATCC BAA-946 / MGAS10394)
18 reactions and 24 genes.
The model assigns no subsystems; reactions are grouped by the KEGG pathway of their KEGG reaction, so a group may be only a fragment of its pathway. Arrows are two-way because the pipeline did not curate directions.

1. D-fructose-1,6-bisphosphate D-glyceraldehyde-3-phosphate-lyase (glycerone-phosphate-forming) (MNXR2184_i), EC 4.1.2.13
   D-fructofuranose 1,6-bisphosphate(4-) <-> D-glyceraldehyde 3-phosphate + glycerone phosphate  (intracellular)
   Genes: M6_Spy1616 or MetaCyc_GHNO_1689_MONOMER
   KEGG R01068, R01070

2. D-glyceraldehyde-3-phosphate aldose-ketose-isomerase (MNXR5115_i), EC 5.3.1.1
   glycerone phosphate <-> D-glyceraldehyde 3-phosphate  (intracellular)
   Genes: M6_Spy0530 or MetaCyc_GHNO_586_MONOMER
   KEGG R01015

3. D-Fructose 1-phosphate D-glyceraldehyde-3-phosphate-lyase (MNXR2185_i), EC 4.1.2.13
   D-glyceraldehyde + glycerone phosphate <-> D-fructofuranose 1-phosphate(2-)  (intracellular)
   Genes: M6_Spy1616 or MetaCyc_GHNO_1689_MONOMER
   KEGG R02568

4. Protein-N(pai)-phosphohistidine:sugar N(pai)-phosphotransferase (MNXR59461_i), EC 2.7.1.69
   2 H(+) + Protein histidine + D-fructofuranose 1-phosphate(2-) <-> beta-D-fructofuranose + Protein N(pi)-phospho-L-histidine  (intracellular)
   Genes: M6_Spy0681
   KEGG R03232

5. Protein-N(pai)-phosphohistidine:sugar N(pai)-phosphotransferase (MNXR35750_i), EC 2.7.1.69
   2 H(+) + Protein histidine + D-sorbitol-6-phosphate <-> D-mannitol + Protein N(pi)-phospho-L-histidine  (intracellular)
   Genes: M6_Spy0971
   KEGG R02704

6. Protein-N(pai)-phosphohistidine:sugar N(pai)-phosphotransferase (MNXR15097_i), EC 2.7.1.69
   2 H(+) + D-mannopyranose 6-phosphate(2-) + Protein histidine <-> D-mannopyranose + Protein N(pi)-phospho-L-histidine  (intracellular)
   Genes: M6_Spy0800 or M6_Spy0801 or M6_Spy0802 or M6_Spy0803 or M6_Spy1473 or M6_Spy1474 or M6_Spy1475
   KEGG R02630

7. ATP:D-mannose 6-phosphotransferase (MNXR2949_i), EC 2.7.1.1, 2.7.1.7
   H(+) + D-mannopyranose 6-phosphate(2-) + ADP <-> D-mannopyranose + ATP  (intracellular)
   Genes: M6_Spy0800 or M6_Spy0801 or M6_Spy0802 or M6_Spy0803 or M6_Spy1473 or M6_Spy1474 or M6_Spy1475
   KEGG R01326

8. ATP:D-fructose 6-phosphotransferase (MNXR35952_i), EC 2.7.1.1, 2.7.1.4
   H(+) + ADP + beta-D-fructofuranose 6-phosphate(2-) <-> beta-D-fructofuranose + ATP  (intracellular)
   Genes: M6_Spy1529
   KEGG R00760, R00867

9. ATP:D-fructose 1-phosphotransferase (MNXR20480_i), EC 2.7.1.3
   H(+) + ADP + D-fructofuranose 1-phosphate(2-) <-> beta-D-fructofuranose + ATP  (intracellular)
   Genes: M6_Spy0681
   KEGG R00866

10. ATP:D-fructose-1-phosphate 6-phosphotransferase (MNXR2301_i), EC 2.7.1.56
   H(+) + D-fructofuranose 1,6-bisphosphate(4-) + ADP <-> ATP + D-fructofuranose 1-phosphate(2-)  (intracellular)
   Genes: M6_Spy0680 or MetaCyc_GHNO_737_MONOMER
   KEGG R02071

11. ATP:D-fructose-6-phosphate 1-phosphotransferase (MNXR39694_i), EC 2.7.1.11
   H(+) + D-fructofuranose 1,6-bisphosphate(4-) + ADP <-> ATP + beta-D-fructofuranose 6-phosphate(2-)  (intracellular)
   Genes: M6_Spy0976 or MetaCyc_GHNO_1036_MONOMER
   KEGG R00756, R04779

12. D-mannose-6-phosphate aldose-ketose-isomerase (MNXR35641_i), EC 5.3.1.8
   beta-D-fructofuranose 6-phosphate(2-) <-> D-mannopyranose 6-phosphate(2-)  (intracellular)
   Genes: M6_Spy1528 or MetaCyc_GHNO_1601_MONOMER
   KEGG R00772, R01819

13. D-mannose 6-phosphate 1,6-phosphomutase (MNXR4351_i), EC 5.4.2.8
   alpha-D-mannose 1-phosphate(2-) <-> D-mannopyranose 6-phosphate(2-)  (intracellular)
   Genes: MetaCyc_GHNO_987_MONOMER
   KEGG R01818

14. D-Fructose-1,6-bisphosphate 1-phosphohydrolase (MNXR39683_i), EC 3.1.3.11
   H2O + D-fructofuranose 1,6-bisphosphate(4-) <-> beta-D-fructofuranose 6-phosphate(2-) + phosphate  (intracellular)
   Genes: M6_Spy0976 or MetaCyc_GHNO_1581_MONOMER
   KEGG R00762, R04780

15. diphosphate:D-fructose-6-phosphate 1-phosphotransferase (MNXR39690_i), EC 2.7.1.90
   H(+) + D-fructofuranose 1,6-bisphosphate(4-) + phosphate <-> diphosphate(3-) + beta-D-fructofuranose 6-phosphate(2-)  (intracellular)
   Genes: M6_Spy0976
   KEGG R00764, R02073

16. GTP:alpha-D-mannose-1-phosphate guanylyltransferase (MNXR3412_i), EC 2.7.7.13
   H(+) + GTP + alpha-D-mannose 1-phosphate(2-) <-> diphosphate(3-) + GDP-alpha-D-mannose  (intracellular)
   Genes: MetaCyc_GHNO_442_MONOMER
   KEGG R00885

17. R03234 (MNXR59462_i), EC 1.1.1.-
   H(+) + NADPH + L-sorbose 1-phosphate <-> D-glucitol 6-phosphate + NADP(+)  (intracellular)
   Genes: M6_Spy1678
   KEGG R03234

18. R02438 (MNXR15054_i)
   L-rhamnofuranose <-> L-rhamnopyranose  (intracellular)
   KEGG R02438

Genes: M6_Spy1616, MetaCyc_GHNO_1689_MONOMER, M6_Spy0530, MetaCyc_GHNO_586_MONOMER, M6_Spy0976, MetaCyc_GHNO_1036_MONOMER, M6_Spy0681, M6_Spy0971, M6_Spy0800, M6_Spy0801, M6_Spy0802, M6_Spy0803, M6_Spy1473, M6_Spy1474, M6_Spy1475, M6_Spy1529, M6_Spy1528, MetaCyc_GHNO_1601_MONOMER, M6_Spy0680, MetaCyc_GHNO_737_MONOMER, M6_Spy1678, MetaCyc_GHNO_1581_MONOMER, MetaCyc_GHNO_442_MONOMER, MetaCyc_GHNO_987_MONOMER